One subsystem of Prevotella_stercorea_DSM_18206 (opencobra/cobratoolbox), a genome-scale metabolic model of Leyella stercorea DSM 18206: 7 reactions and 1 gene.

1. Cobinamide adenyltransferase, EC 2.5.1.17
   ATP + Cobinamide + H+ <-> Adenosyl cobinamide + triphosphate(5-)  (cytosol)
   Genes: g.23116.CDS.2132

2. Adenosyl cobinamide kinase (GTP)
   Adenosyl cobinamide + GTP -> Adenosyl cobinamide phosphate + GDP + H+  (cytosol)

3. Adenosyl cobinamide phosphate guanyltransferase, EC 2.7.7.62
   Adenosyl cobinamide phosphate + GTP + H+ -> Adenosine-GDP-cobinamide + Diphosphate  (cytosol)

4. Adenosylcobalamin 5-phosphate synthase, EC 2.7.8.26
   Adenosine-GDP-cobinamide + N1-(alpha-D-ribosyl)-5,6-dimethylbenzimidazole -> Adenosylcobalamin + GMP + H+  (cytosol)

5. cob(I)alamin adenosyltransferase, EC 2.5.1.17
   ATP + Cob(I)alamin + H+ <-> Adenosylcobalamin + triphosphate(5-)  (cytosol)
   Genes: g.23116.CDS.2132

6. cob(I)yrinic acid a,c-diamide adenosyltransferase, EC 2.5.1.17
   ATP + Cob(I)yrinate a,c diamide + H+ -> Adenosyl cobyrinate diamide + triphosphate(5-)  (cytosol)
   Genes: g.23116.CDS.2132

7. alpha-ribazole 5-phosphate phosphatase, EC 3.1.3.73
   N1-(5-Phospho-alpha-D-ribosyl)-5,6-dimethylbenzimidazole + H2O -> phosphate + N1-(alpha-D-ribosyl)-5,6-dimethylbenzimidazole  (cytosol)

Subsystem: Vitamin B12 metabolism